blankName (saracardoso/Metabolic_Models): Leukotriene metabolism (part 2 of 2)
Organism: Homo sapiens
169 reactions and 205 genes.

83. MAR01159, EC 6.2.1.3
   5-oxo-12(R)-hydroxy-eicosa-(8E,10E,14Z)-trienoyl-CoA + AMP + PPi → 6,7-dihydro-5-oxo-LTB4 + ATP + CoA  (endoplasmic reticulum)
   Genes: ACSL4 or ACSBG1 or ACSL3 or ACSBG2 or SLC27A2 or ACSL1 or ACSL6 or ACSL5 or MEIKIN
   Evidence: PMID 9784915
   MetaNetX MNXR103874 Closed in the default model.

84. MAR01161, EC 1.3.3.6
   5-oxo-12(R)-hydroxy-eicosa-(8E,10E,14Z)-trienoyl-CoA + O2 → 5-oxo-12(R)-hydroxy-eicosa-(2E,8E,10E,14Z)-tetraenoyl-CoA + H2O2  (mitochondria)
   Genes: ACOX3 or ACOX1
   Evidence: PMID 7649996
   MetaNetX MNXR103872

85. MAR01163, EC 4.2.1.17
   5-oxo-12(R)-hydroxy-eicosa-(2E,8E,10E,14Z)-tetraenoyl-CoA + H2O → 3(S),12(R)-dihydroxy-5-oxo-eicosa-(8E,10E,14Z)-trienoyl-CoA  (mitochondria)
   Genes: HADHA and EHHADH and ECHS1
   Evidence: PMID 7649996
   MetaNetX MNXR103876

86. MAR01165, EC 1.1.1.35, 1.1.1.211
   3(S),12(R)-dihydroxy-5-oxo-eicosa-(8E,10E,14Z)-trienoyl-CoA + NAD+ → 3,5-dioxo-12(R)-hydroxy-eicosa-(8E,10E,14Z)-trienoyl-CoA + H+ + NADH  (mitochondria)
   Genes: HSD17B10 and HADHA and HADH
   Evidence: PMID 7649996
   MetaNetX MNXR103877

87. MAR01167, EC 2.3.1.16, 1.1.1.211
   3,5-dioxo-12(R)-hydroxy-eicosa-(8E,10E,14Z)-trienoyl-CoA + CoA → 3-oxo-10(R)-hydroxy-octadeca-(6E,8E,12Z)-trienoyl-CoA + acetyl-CoA  (mitochondria)
   Genes: HADHA and HADHB and ACAA2
   Evidence: PMID 7649996
   MetaNetX MNXR103875

88. MAR01170, EC 3.1.2.2
   3-oxo-10(R)-hydroxy-octadeca-(6E,8E,12Z)-trienoyl-CoA + H2O → 3-oxo-10(R)-hydroxy-octadeca-(6E,8E,12Z)-trienoate + CoA + H+  (mitochondria)
   Genes: ACOT7 or ACOT2 or BAAT or ACOT4 or ACOT1 or ACOT6
   Evidence: PMID 11673457
   MetaNetX MNXR103878

89. MAR01162, EC 1.3.3.6
   5-oxo-12(R)-hydroxy-eicosa-(8E,10E,14Z)-trienoyl-CoA + O2 → 5-oxo-12(R)-hydroxy-eicosa-(2E,8E,10E,14Z)-tetraenoyl-CoA + H2O2  (peroxisome)
   Genes: ACOX3 or ACOX1
   Evidence: PMID 7649996
   MetaNetX MNXR103872

90. MAR01164, EC 4.2.1.17
   5-oxo-12(R)-hydroxy-eicosa-(2E,8E,10E,14Z)-tetraenoyl-CoA + H2O → 3(S),12(R)-dihydroxy-5-oxo-eicosa-(8E,10E,14Z)-trienoyl-CoA  (peroxisome)
   Genes: HADHA and EHHADH and ECI1 and ECI2
   Evidence: PMID 7649996
   MetaNetX MNXR103876

91. MAR01166, EC 1.1.1.35, 1.1.1.211
   3(S),12(R)-dihydroxy-5-oxo-eicosa-(8E,10E,14Z)-trienoyl-CoA + NAD+ → 3,5-dioxo-12(R)-hydroxy-eicosa-(8E,10E,14Z)-trienoyl-CoA + H+ + NADH  (peroxisome)
   Genes: ACAA1 and EHHADH and HSD17B4
   Evidence: PMID 7649996
   MetaNetX MNXR103877

92. MAR01168, EC 2.3.1.16
   3,5-dioxo-12(R)-hydroxy-eicosa-(8E,10E,14Z)-trienoyl-CoA + CoA → 3-oxo-10(R)-hydroxy-octadeca-(6E,8E,12Z)-trienoyl-CoA + acetyl-CoA  (peroxisome)
   Genes: ACAA1 and MYO5B
   Evidence: PMID 7649996
   MetaNetX MNXR103875

93. MAR01171, EC 3.1.2.2
   3-oxo-10(R)-hydroxy-octadeca-(6E,8E,12Z)-trienoyl-CoA + H2O → 3-oxo-10(R)-hydroxy-octadeca-(6E,8E,12Z)-trienoate + CoA + H+  (peroxisome)
   Genes: ACOT7 or ACOT2 or BAAT or ACOT4 or ACOT1 or ACOT6
   Evidence: PMID 11673457
   MetaNetX MNXR103878

94. MAR01186
   5-oxo-(6E)-12-epi-LTB4 ⇌ 5-oxo-12-HETE  (cytosol)
   Evidence: PMID 1326548, 7929234

95. MAR01190, EC 1.1.1.184
   5-oxo-(6E)-12-epi-LTB4 + H+ + NADPH ⇌ 6-trans-12-epi-LTB4 + NADP+  (cytosol)
   Genes: DHRS4 or CBR1 or CBR3
   Evidence: PMID 9694844

96. MAR01191, EC 1.1.1.184
   5-oxo-(6E)-12-epi-LTB4 + H+ + NADPH ⇌ 6-trans-12-epi-LTB4 + NADP+  (mitochondria)
   Genes: DHRS4 or CBR1 or CBR3
   Evidence: PMID 9694844

97. MAR01192, EC 1.1.1.184
   5-oxo-(6E)-12-epi-LTB4 + H+ + NADPH ⇌ 6-trans-12-epi-LTB4 + NADP+  (peroxisome)
   Genes: DHRS4 or CBR1 or CBR3
   Evidence: PMID 9694844

98. MAR01193, EC 1.14.14.1
   5-oxo-(6E)-12-epi-LTB4 + H+ + NADPH ⇌ 6,7-dihydro-5-oxo-12-epi-LTB4 + NADP+  (cytosol)
   Genes: CYP3A43 or CYP2D6 or CYP3A5 or CYP2C18 or CYP2E1 or CYP2J2 or CYP19A1 or CYP1B1 or CYP2C9 or CYP2C8 or CYP1A1 or CYP1A2 or CYP4B1 or CYP2U1 or CYP3A4 or CYP3A7 or CYP2C19 or CYP2S1 or CYP4F11 or CYP4Z1 or CYP4F12 or CYP4X1 or CYP4F8 or CYP2B6 or CYP2F1 or CYP2A13 or CYP2A7 or CYP2A6 or CYP3A7-CYP3A51P
   Evidence: PMID 9694844

99. MAR01197
   6,7-dihydro-12-epi-LTB4 + NADP+ ⇌ 6,7-dihydro-5-oxo-12-epi-LTB4 + H+ + NADPH  (cytosol)

100. MAR01200, EC 6.2.1.3
   5-oxo-12(S)-hydroxy-eicosa-(8E,10E,14Z)-trienoyl-CoA + AMP + PPi ⇌ 6,7-dihydro-5-oxo-12-epi-LTB4 + ATP + CoA  (cytosol)
   Genes: ACSL4 or ACSBG1 or ACSL3 or ACSBG2 or SLC27A2 or ACSL1 or ACSL6 or ACSL5 or MEIKIN
   Evidence: PMID 9784915
   MetaNetX MNXR103884

101. MAR01194, EC 1.14.14.1
   5-oxo-(6E)-12-epi-LTB4 + H+ + NADPH ⇌ 6,7-dihydro-5-oxo-12-epi-LTB4 + NADP+  (mitochondria)
   Genes: CYP3A43 or CYP2D6 or CYP3A5 or CYP2C18 or CYP2E1 or CYP2J2 or CYP19A1 or CYP1B1 or CYP2C9 or CYP2C8 or CYP1A1 or CYP1A2 or CYP4B1 or CYP2U1 or CYP3A4 or CYP3A7 or CYP2C19 or CYP2S1 or CYP4F11 or CYP4Z1 or CYP4F12 or CYP4X1 or CYP4F8 or CYP2B6 or CYP2F1 or CYP2A13 or CYP2A7 or CYP2A6 or CYP3A7-CYP3A51P
   Evidence: PMID 9694844

102. MAR01198
   6,7-dihydro-12-epi-LTB4 + NADP+ ⇌ 6,7-dihydro-5-oxo-12-epi-LTB4 + H+ + NADPH  (mitochondria)

103. MAR01201, EC 6.2.1.3
   5-oxo-12(S)-hydroxy-eicosa-(8E,10E,14Z)-trienoyl-CoA + AMP + PPi ⇌ 6,7-dihydro-5-oxo-12-epi-LTB4 + ATP + CoA  (mitochondria)
   Genes: ACSL4 or ACSBG1 or ACSL3 or ACSBG2 or SLC27A2 or ACSL1 or ACSL6 or ACSL5 or MEIKIN
   Evidence: PMID 9784915
   MetaNetX MNXR103884

104. MAR01195, EC 1.14.14.1
   5-oxo-(6E)-12-epi-LTB4 + H+ + NADPH ⇌ 6,7-dihydro-5-oxo-12-epi-LTB4 + NADP+  (endoplasmic reticulum)
   Genes: CYP3A43 or CYP2D6 or CYP3A5 or CYP2C18 or CYP2E1 or CYP2J2 or CYP19A1 or CYP1B1 or CYP2C9 or CYP2C8 or CYP1A1 or CYP1A2 or CYP4B1 or CYP2U1 or CYP3A4 or CYP3A7 or CYP2C19 or CYP2S1 or CYP4F11 or CYP4Z1 or CYP4F12 or CYP4X1 or CYP4F8 or CYP2B6 or CYP2F1 or CYP2A13 or CYP2A7 or CYP2A6 or CYP3A7-CYP3A51P
   Evidence: PMID 9694844

105. MAR01202, EC 6.2.1.3
   5-oxo-12(S)-hydroxy-eicosa-(8E,10E,14Z)-trienoyl-CoA + AMP + PPi ⇌ 6,7-dihydro-5-oxo-12-epi-LTB4 + ATP + CoA  (endoplasmic reticulum)
   Genes: ACSL4 or ACSBG1 or ACSL3 or ACSBG2 or SLC27A2 or ACSL1 or ACSL6 or ACSL5 or MEIKIN
   Evidence: PMID 9784915
   MetaNetX MNXR103884

106. MAR01196, EC 1.14.14.1
   5-oxo-(6E)-12-epi-LTB4 + H+ + NADPH ⇌ 6,7-dihydro-5-oxo-12-epi-LTB4 + NADP+  (peroxisome)
   Genes: CYP3A43 or CYP2D6 or CYP3A5 or CYP2C18 or CYP2E1 or CYP2J2 or CYP19A1 or CYP1B1 or CYP2C9 or CYP2C8 or CYP1A1 or CYP1A2 or CYP4B1 or CYP2U1 or CYP3A4 or CYP3A7 or CYP2C19 or CYP2S1 or CYP4F11 or CYP4Z1 or CYP4F12 or CYP4X1 or CYP4F8 or CYP2B6 or CYP2F1 or CYP2A13 or CYP2A7 or CYP2A6 or CYP3A7-CYP3A51P
   Evidence: PMID 9694844

107. MAR01199
   6,7-dihydro-12-epi-LTB4 + NADP+ ⇌ 6,7-dihydro-5-oxo-12-epi-LTB4 + H+ + NADPH  (peroxisome)

108. MAR01203, EC 6.2.1.3
   5-oxo-12(S)-hydroxy-eicosa-(8E,10E,14Z)-trienoyl-CoA + AMP + PPi ⇌ 6,7-dihydro-5-oxo-12-epi-LTB4 + ATP + CoA  (peroxisome)
   Genes: ACSL4 or ACSBG1 or ACSL3 or ACSBG2 or SLC27A2 or ACSL1 or ACSL6 or ACSL5 or MEIKIN
   Evidence: PMID 9784915
   MetaNetX MNXR103884

109. MAR01204, EC 1.3.3.6
   5-oxo-12(S)-hydroxy-eicosa-(8E,10E,14Z)-trienoyl-CoA + O2 → 5-oxo-12(S)-hydroxy-eicosa-(2E,8E,10E,14Z)-tetraenoyl-CoA + H2O2  (mitochondria)
   Genes: ACOX3 or ACOX1
   Evidence: PMID 7649996
   MetaNetX MNXR103880

110. MAR01206, EC 4.2.1.17
   5-oxo-12(S)-hydroxy-eicosa-(2E,8E,10E,14Z)-tetraenoyl-CoA + H2O → 3(S),12(S)-dihydroxy-5-oxo-eicosa-(8E,10E,14Z)-trienoyl-CoA  (mitochondria)
   Genes: HADHA and EHHADH and ECHS1
   Evidence: PMID 7649996
   MetaNetX MNXR103883

111. MAR01208, EC 1.1.1.35, 1.1.1.211
   3(S),12(S)-dihydroxy-5-oxo-eicosa-(8E,10E,14Z)-trienoyl-CoA + NAD+ → 3,5-dioxo-12(S)-hydroxy-eicosa-(8E,10E,14Z)-trienoyl-CoA + H+ + NADH  (mitochondria)
   Genes: HSD17B10 and HADHA and HADH
   Evidence: PMID 7649996
   MetaNetX MNXR103879

112. MAR01210, EC 2.3.1.16, 1.1.1.211
   3,5-dioxo-12(S)-hydroxy-eicosa-(8E,10E,14Z)-trienoyl-CoA + CoA → 3-oxo-10(S)-hydroxy-octadeca-(6E,8E,12Z)-trienoyl-CoA + acetyl-CoA  (mitochondria)
   Genes: HADHA and HADHB and ACAA2
   Evidence: PMID 7649996
   MetaNetX MNXR103881

113. MAR01212, EC 3.1.2.2
   3-oxo-10(S)-hydroxy-octadeca-(6E,8E,12Z)-trienoyl-CoA + H2O → 3-oxo-10(S)-hydroxy-octadeca-(6E,8E,12Z)-trienoate + CoA + H+  (mitochondria)
   Genes: ACOT7 or ACOT2 or BAAT or ACOT4 or ACOT1 or ACOT6
   Evidence: PMID 11673457
   MetaNetX MNXR103882

114. MAR01205, EC 1.3.3.6
   5-oxo-12(S)-hydroxy-eicosa-(8E,10E,14Z)-trienoyl-CoA + O2 → 5-oxo-12(S)-hydroxy-eicosa-(2E,8E,10E,14Z)-tetraenoyl-CoA + H2O2  (peroxisome)
   Genes: ACOX3 or ACOX1
   Evidence: PMID 7649996
   MetaNetX MNXR103880

115. MAR01207, EC 4.2.1.17
   5-oxo-12(S)-hydroxy-eicosa-(2E,8E,10E,14Z)-tetraenoyl-CoA + H2O → 3(S),12(S)-dihydroxy-5-oxo-eicosa-(8E,10E,14Z)-trienoyl-CoA  (peroxisome)
   Genes: HADHA and EHHADH and ECI1 and ECI2
   Evidence: PMID 7649996
   MetaNetX MNXR103883

116. MAR01209, EC 1.1.1.35, 1.1.1.211
   3(S),12(S)-dihydroxy-5-oxo-eicosa-(8E,10E,14Z)-trienoyl-CoA + NAD+ → 3,5-dioxo-12(S)-hydroxy-eicosa-(8E,10E,14Z)-trienoyl-CoA + H+ + NADH  (peroxisome)
   Genes: ACAA1 and EHHADH and HSD17B4
   Evidence: PMID 7649996
   MetaNetX MNXR103879

117. MAR01211, EC 2.3.1.16
   3,5-dioxo-12(S)-hydroxy-eicosa-(8E,10E,14Z)-trienoyl-CoA + CoA → 3-oxo-10(S)-hydroxy-octadeca-(6E,8E,12Z)-trienoyl-CoA + acetyl-CoA  (peroxisome)
   Genes: ACAA1 and MYO5B
   Evidence: PMID 7649996
   MetaNetX MNXR103881

118. MAR01213, EC 3.1.2.2
   3-oxo-10(S)-hydroxy-octadeca-(6E,8E,12Z)-trienoyl-CoA + H2O → 3-oxo-10(S)-hydroxy-octadeca-(6E,8E,12Z)-trienoate + CoA + H+  (peroxisome)
   Genes: ACOT7 or ACOT2 or BAAT or ACOT4 or ACOT1 or ACOT6
   Evidence: PMID 11673457
   MetaNetX MNXR103882

119. MAR01245, EC 1.1.1.184
   20-COOH-10,11-dihydro-LTB4 + NADP+ → 20-COOH-LTB4 + H+ + NADPH  (mitochondria)
   Genes: DHRS4 or CBR1 or CBR3
   Evidence: PMID 9862787, 8847485
   MetaNetX MNXR103987

120. MAR01133, EC 1.2.1.3
   20-COOH-LTB4 + 2 H+ + NADH → 20-oxo-LTB4 + H2O + NAD+  (mitochondria)
   Genes: ALDH3A2 or ALDH2 or ALDH1B1 or ALDH9A1 or ALDH7A1
   Evidence: PMID 9799565, 9862787, 11368003
   MetaNetX MNXR103766 Closed in the default model.

121. MAR01247
   20-COOH-LTB4 + CoA + FAD + H2O + NAD+ → 18-COOH-LTB4 + acetyl-CoA + FADH2 + H+ + NADH  (mitochondria)

122. MAR01249, EC 6.2.1.3
   20-COOH-LTB4 + ATP + CoA ⇌ 20-CoA-20-oxo-LTB4 + AMP + PPi  (mitochondria)
   Genes: ACSL4 or ACSBG1 or ACSL3 or ACSBG2 or SLC27A2 or ACSL1 or ACSL6 or ACSL5 or MEIKIN
   Evidence: PMID 9784915
   MetaNetX MNXR103965

123. MAR01253, EC 1.3.3.6
   20-CoA-20-oxo-LTB4 + O2 → (18E)-20-oxo-20-CoA-LTB4 + H2O2  (mitochondria)
   Genes: ACOX3 or ACOX1
   Evidence: PMID 12054595
   MetaNetX MNXR103964

124. MAR01255, EC 4.2.1.17
   (18E)-20-oxo-20-CoA-LTB4 + H2O → 20-CoA-20-oxo-18r-hydroxy-LTB4  (mitochondria)
   Genes: HADHA and EHHADH and ECHS1
   Evidence: PMID 12054595
   MetaNetX MNXR103966

125. MAR01257, EC 1.1.1.35, 1.1.1.211
   20-CoA-20-oxo-18r-hydroxy-LTB4 + NAD+ → 18,20-dioxo-20-CoA-LTB4 + H+ + NADH  (mitochondria)
   Genes: HSD17B10 and HADHA and HADH
   Evidence: PMID 12054595
   MetaNetX MNXR103967

126. MAR01259, EC 2.3.1.16, 1.1.1.211
   18,20-dioxo-20-CoA-LTB4 + CoA → 18-CoA-18-oxo-dinor-LTB4 + acetyl-CoA  (mitochondria)
   Genes: HADHA and HADHB and ACAA2
   Evidence: PMID 12054595
   MetaNetX MNXR103962

127. MAR01261, EC 3.1.2.2
   18-CoA-18-oxo-dinor-LTB4 + H2O → CoA + H+ + omega-carboxy-trinor-LTB4  (mitochondria)
   Genes: ACOT7 or ACOT2 or BAAT or ACOT4 or ACOT1 or ACOT6
   Evidence: PMID 11673457
   MetaNetX MNXR103963

128. MAR01246, EC 1.1.1.184
   20-COOH-10,11-dihydro-LTB4 + NADP+ → 20-COOH-LTB4 + H+ + NADPH  (peroxisome)
   Genes: DHRS4 or CBR1 or CBR3
   Evidence: PMID 9862787, 8847485
   MetaNetX MNXR103987

129. MAR01251, EC 6.2.1.3
   20-COOH-LTB4 + ATP + CoA ⇌ 20-CoA-20-oxo-LTB4 + AMP + PPi  (peroxisome)
   Genes: ACSL4 or ACSBG1 or ACSL3 or ACSBG2 or SLC27A2 or ACSL1 or ACSL6 or ACSL5 or MEIKIN
   Evidence: PMID 9784915
   MetaNetX MNXR103965

130. MAR01254, EC 1.3.3.6
   20-CoA-20-oxo-LTB4 + O2 → (18E)-20-oxo-20-CoA-LTB4 + H2O2  (peroxisome)
   Genes: ACOX3 or ACOX1
   Evidence: PMID 12054595
   MetaNetX MNXR103964

131. MAR01256, EC 4.2.1.17
   (18E)-20-oxo-20-CoA-LTB4 + H2O → 20-CoA-20-oxo-18r-hydroxy-LTB4  (peroxisome)
   Genes: HADHA and EHHADH and ECI1 and ECI2
   Evidence: PMID 12054595
   MetaNetX MNXR103966

132. MAR01258, EC 1.1.1.35, 1.1.1.211
   20-CoA-20-oxo-18r-hydroxy-LTB4 + NAD+ → 18,20-dioxo-20-CoA-LTB4 + H+ + NADH  (peroxisome)
   Genes: ACAA1 and EHHADH and HSD17B4
   Evidence: PMID 12054595
   MetaNetX MNXR103967

133. MAR01260, EC 2.3.1.16
   18,20-dioxo-20-CoA-LTB4 + CoA → 18-CoA-18-oxo-dinor-LTB4 + acetyl-CoA  (peroxisome)
   Genes: ACAA1 and MYO5B
   Evidence: PMID 12054595
   MetaNetX MNXR103962

134. MAR01262, EC 3.1.2.2
   18-CoA-18-oxo-dinor-LTB4 + H2O → CoA + H+ + omega-carboxy-trinor-LTB4  (peroxisome)
   Genes: ACOT7 or ACOT2 or BAAT or ACOT4 or ACOT1 or ACOT6
   Evidence: PMID 11673457
   MetaNetX MNXR103963

135. MAR01250, EC 6.2.1.3
   20-COOH-LTB4 + ATP + CoA → 20-CoA-20-oxo-LTB4 + AMP + PPi  (endoplasmic reticulum)
   Genes: ACSL4 or ACSBG1 or ACSL3 or ACSBG2 or SLC27A2 or ACSL1 or ACSL6 or ACSL5 or MEIKIN
   Evidence: PMID 9784915
   MetaNetX MNXR103965 Closed in the default model.

136. MAR01263, EC 6.2.1.3
   10,11-dihydro-LTB4-CoA + AMP + PPi → 10,11-dihydro-LTB4 + ATP + CoA  (cytosol)
   Genes: ACSL4 or ACSBG1 or ACSL3 or ACSBG2 or SLC27A2 or ACSL1 or ACSL6 or ACSL5 or MEIKIN
   Evidence: PMID 9784915
   MetaNetX MNXR103910 Closed in the default model.

137. MAR01264, EC 6.2.1.3
   10,11-dihydro-LTB4-CoA + AMP + PPi → 10,11-dihydro-LTB4 + ATP + CoA  (mitochondria)
   Genes: ACSL4 or ACSBG1 or ACSL3 or ACSBG2 or SLC27A2 or ACSL1 or ACSL6 or ACSL5 or MEIKIN
   Evidence: PMID 9784915
   MetaNetX MNXR103911 Closed in the default model.

138. MAR01265, EC 6.2.1.3
   10,11-dihydro-LTB4-CoA + AMP + PPi → 10,11-dihydro-LTB4 + ATP + CoA  (endoplasmic reticulum)
   Genes: ACSL4 or ACSBG1 or ACSL3 or ACSBG2 or SLC27A2 or ACSL1 or ACSL6 or ACSL5 or MEIKIN
   Evidence: PMID 9784915
   MetaNetX MNXR103911 Closed in the default model.

139. MAR01235, EC 1.14.13.30
   10,11-dihydro-LTB4 + H+ + NADPH + O2 → 20-OH-10,11-dihydro-LTB4 + H2O + NADP+  (endoplasmic reticulum)
   Genes: CYP4F11 or CYP4F22 or CYP4F2 or CYP4F8 or CYP4F3
   Evidence: PMID 9862787, 8244977
   MetaNetX MNXR103902 Closed in the default model.

140. MAR01237, EC 1.14.13.30
   20-OH-10,11-dihydro-LTB4 + H+ + NADPH + O2 → 10,11-dihydro-20-dihydroxy-LTB4 + H2O + NADP+  (endoplasmic reticulum)
   Genes: CYP4F11 or CYP4F22 or CYP4F2 or CYP4F8 or CYP4F3
   Evidence: PMID 9862787, 8244977
   MetaNetX MNXR103904 Closed in the default model.

141. MAR01239, EC 1.14.13.30
   10,11-dihydro-20-dihydroxy-LTB4 + H+ + NADPH + O2 → 10,11-dihydro-20-trihydroxy-LTB4 + H2O + NADP+  (endoplasmic reticulum)
   Genes: CYP4F11 or CYP4F22 or CYP4F2 or CYP4F8 or CYP4F3
   Evidence: PMID 9862787, 8244977
   MetaNetX MNXR103903 Closed in the default model.

142. MAR01270, EC 1.3.3.6
   10,11-dihydro-LTB4-CoA + O2 → 5(S),12(R)-dihydroxy-eicosa-2,8-trans-6,14-cis-tetraenoyl-CoA + H2O2  (mitochondria)
   Genes: ACOX3 or ACOX1
   Evidence: PMID 11368003, 9862787
   MetaNetX MNXR103909

143. MAR01272, EC 4.2.1.17
   5(S),12(R)-dihydroxy-eicosa-2,8-trans-6,14-cis-tetraenoyl-CoA + H2O → 3(S),5(S),12(R)-trihydroxy-eicosa-8-trans-6,14-cis-trienoyl-CoA  (mitochondria)
   Genes: HADHA and EHHADH and ECHS1
   Evidence: PMID 11368003, 9862787
   MetaNetX MNXR103912

144. MAR01274, EC 1.1.1.35, 1.1.1.211
   3(S),5(S),12(R)-trihydroxy-eicosa-8-trans-6,14-cis-trienoyl-CoA + NAD+ → 3-oxo-5(S),12(R)-dihydroxy-eicosa-8-trans-6,14-cis-trienoyl-CoA + H+ + NADH  (mitochondria)
   Genes: HSD17B10 and HADHA and HADH
   Evidence: PMID 11368003, 9862787
   MetaNetX MNXR103913

145. MAR01276, EC 2.3.1.16, 1.1.1.211
   3-oxo-5(S),12(R)-dihydroxy-eicosa-8-trans-6,14-cis-trienoyl-CoA + CoA → 3(S),10(R)-OH-octadeca-6-trans-4,12-cis-trienoyl-CoA + acetyl-CoA  (mitochondria)
   Genes: HADHA and HADHB and ACAA2
   Evidence: PMID 9862787, 11368003
   MetaNetX MNXR103907

146. MAR01278, EC 3.1.2.2
   3(S),10(R)-OH-octadeca-6-trans-4,12-cis-trienoyl-CoA + H2O → 3(S),10(R)-OH-octadeca-6-trans-4,12-cis-trienoate + CoA + H+  (mitochondria)
   Genes: ACOT7 or ACOT2 or BAAT or ACOT4 or ACOT1 or ACOT6
   Evidence: PMID 11673457
   MetaNetX MNXR103908

147. MAR01271, EC 1.3.3.6
   10,11-dihydro-LTB4-CoA + O2 → 5(S),12(R)-dihydroxy-eicosa-2,8-trans-6,14-cis-tetraenoyl-CoA + H2O2  (peroxisome)
   Genes: ACOX3 or ACOX1
   Evidence: PMID 11368003, 9862787
   MetaNetX MNXR103909

148. MAR01273, EC 4.2.1.17
   5(S),12(R)-dihydroxy-eicosa-2,8-trans-6,14-cis-tetraenoyl-CoA + H2O → 3(S),5(S),12(R)-trihydroxy-eicosa-8-trans-6,14-cis-trienoyl-CoA  (peroxisome)
   Genes: HADHA and EHHADH and ECI1 and ECI2
   Evidence: PMID 11368003, 9862787
   MetaNetX MNXR103912

149. MAR01275, EC 1.1.1.35, 1.1.1.211
   3(S),5(S),12(R)-trihydroxy-eicosa-8-trans-6,14-cis-trienoyl-CoA + NAD+ → 3-oxo-5(S),12(R)-dihydroxy-eicosa-8-trans-6,14-cis-trienoyl-CoA + H+ + NADH  (peroxisome)
   Genes: ACAA1 and EHHADH and HSD17B4
   Evidence: PMID 11368003, 9862787
   MetaNetX MNXR103913

150. MAR01277, EC 2.3.1.16
   3-oxo-5(S),12(R)-dihydroxy-eicosa-8-trans-6,14-cis-trienoyl-CoA + CoA → 3(S),10(R)-OH-octadeca-6-trans-4,12-cis-trienoyl-CoA + acetyl-CoA  (peroxisome)
   Genes: ACAA1 and MYO5B
   Evidence: PMID 9862787, 11368003
   MetaNetX MNXR103907

151. MAR01279, EC 3.1.2.2
   3(S),10(R)-OH-octadeca-6-trans-4,12-cis-trienoyl-CoA + H2O → 3(S),10(R)-OH-octadeca-6-trans-4,12-cis-trienoate + CoA + H+  (peroxisome)
   Genes: ACOT7 or ACOT2 or BAAT or ACOT4 or ACOT1 or ACOT6
   Evidence: PMID 11673457
   MetaNetX MNXR103908

152. MAR01285
   10,11-dihydro-12-epi-LTB4 → 10,11-dihydro-LTB4  (cytosol)
   Evidence: PMID 9862787, 8244977
   MetaNetX MNXR103899 Closed in the default model.

153. MAR01287, EC 1.14.13.34
   H+ + leukotriene E4 + NADPH + O2 → 20-hydroxy-LTE4 + H2O + NADP+  (peroxisome)
   Evidence: PMID 12054595
   KEGG R04256; MetaNetX MNXR103956, MNXR108763

154. MAR01288, EC 1.1.1.1
   20-hydroxy-LTE4 + NAD+ → 20-oxo-LTE4 + H+ + NADH  (peroxisome)
   Genes: ADHFE1 or ADH6 or ADH1A or ADH7 or ADH1B or ADH5 or ADH4 or ADH1C
   Evidence: PMID 12054595
   MetaNetX MNXR103957

155. MAR01289, EC 1.2.1.3
   20-oxo-LTE4 + H2O + NAD+ → 20-COOH-LTE4 + 2 H+ + NADH  (peroxisome)
   Genes: ALDH3A2 or ALDH2 or ALDH1B1 or ALDH9A1 or ALDH7A1
   Evidence: PMID 12054595
   MetaNetX MNXR103958

156. MAR01290, EC 6.2.1.3
   20-COOH-LTE4-CoA + AMP + PPi ⇌ 20-COOH-LTE4 + ATP + CoA  (peroxisome)
   Genes: ACSL4 or ACSBG1 or ACSL3 or ACSBG2 or SLC27A2 or ACSL1 or ACSL6 or ACSL5 or MEIKIN
   Evidence: PMID 9784915
   MetaNetX MNXR103979

157. MAR01291, EC 1.3.3.6
   20-COOH-LTE4-CoA + O2 → (18E)-20-oxo-20-CoA-LTE4 + H2O2  (peroxisome)
   Genes: ACOX3 or ACOX1
   Evidence: PMID 12054595
   MetaNetX MNXR103978

158. MAR01292, EC 4.2.1.17
   (18E)-20-oxo-20-CoA-LTE4 + H2O → 18(R)-hydroxy-20-oxo-20-CoA-LTE4  (peroxisome)
   Genes: HADHA and EHHADH and ECI1 and ECI2
   Evidence: PMID 12054595
   MetaNetX MNXR103980

159. MAR01293, EC 1.1.1.35, 1.1.1.211
   18(R)-hydroxy-20-oxo-20-CoA-LTE4 + NAD+ → 20-COOH-18-oxo-LTE4-CoA + H+ + NADH  (peroxisome)
   Genes: ACAA1 and EHHADH and HSD17B4
   Evidence: PMID 12054595, 12054595
   MetaNetX MNXR103974

160. MAR01294, EC 2.3.1.16
   20-COOH-18-oxo-LTE4-CoA + CoA → acetyl-CoA + omega-COOH-dinor-LTE4-CoA  (peroxisome)
   Genes: ACAA1 and MYO5B
   Evidence: PMID 12054595
   MetaNetX MNXR103977

161. MAR01295, EC 3.1.2.2
   18-COOH-LTE4 + CoA + H+ ⇌ H2O + omega-COOH-dinor-LTE4-CoA  (peroxisome)
   Genes: ACOT7 or ACOT2 or BAAT or ACOT4 or ACOT1 or ACOT6
   Evidence: PMID 11673457
   MetaNetX MNXR103976

162. MAR01296, EC 1.3.3.6
   O2 + omega-COOH-dinor-LTE4-CoA → 18-COOH-(16E)-dinor-LTE5-CoA + H2O2  (peroxisome)
   Genes: ACAA1 or ACOX3 or ACOX1 or ACOX2
   Evidence: PMID 12054595
   MetaNetX MNXR103981

163. MAR01297, EC 1.3.1.34
   18-COOH-(15E)-dinor-LTE4-CoA + NADP+ ⇌ 18-COOH-(16E)-dinor-LTE5-CoA + H+ + NADPH  (peroxisome)
   Genes: DECR1 or DECR2
   Evidence: PMID 12054595
   MetaNetX MNXR103982

164. MAR01298, EC 5.3.3.8
   16e-18-oxo-18-CoA-dinor-LTE4 ⇌ 18-COOH-(15E)-dinor-LTE4-CoA  (peroxisome)
   Genes: HADHA and EHHADH and ECI1 and ECI2
   Evidence: PMID 12054595

165. MAR01299, EC 4.2.1.17
   16e-18-oxo-18-CoA-dinor-LTE4 + H2O → 16(S)-hydroxy-18-oxo-18-CoA-LTE4  (peroxisome)
   Genes: HADHA and EHHADH and ECI1 and ECI2
   Evidence: PMID 12054595
   MetaNetX MNXR103983

166. MAR01300, EC 1.1.1.35, 1.1.1.211
   16(S)-hydroxy-18-oxo-18-CoA-LTE4 + NAD+ → 16,18-oxo-18-CoA-dinor-LTE4 + H+ + NADH  (peroxisome)
   Genes: ACAA1 and EHHADH and HSD17B4
   Evidence: PMID 12054595, 12054595
   MetaNetX MNXR103975

167. MAR01301, EC 2.3.1.16
   16e-18-oxo-18-CoA-dinor-LTE4 + CoA + H2O → acetyl-CoA + 5 H+ + omega-COOH-tetranor-LTE3-CoA  (peroxisome)
   Genes: ACAA1 and MYO5B

168. MAR01303, EC 1.3.3.6
   3 H+ + O2 + omega-COOH-tetranor-LTE3-CoA → (13E)-tetranor-16-oxo-16-CoA-LTE4 + H2O2  (peroxisome)
   Genes: ACOX3 or ACOX1

169. MAR01304, EC 3.1.2.2
   (13E)-tetranor-16-oxo-16-CoA-LTE4 + H2O → (13E)-tetranor-16-carboxy-LTE4 + CoA + H+  (peroxisome)
   Genes: ACOT7 or ACOT2 or BAAT or ACOT4 or ACOT1 or ACOT6
   Evidence: PMID 11673457
   MetaNetX MNXR103984